Thiamine metabolism in Lactiplantibacillus plantarum WCFS1
Subsystem of KBase model GCF_000203855.3, a genome-scale metabolic model of Lactiplantibacillus plantarum WCFS1. It holds 7 reactions and 5 genes.
The model file names no subsystems; reactions are grouped by the subsystem or pathway that their identifiers have in BiGG, VMH, KEGG or MetaCyc, so a group may be only a fragment of its pathway.

1. ATP:4-amino-5-hydroxymethyl-2-methylpyrimidine 5-phosphotransferase, EC 2.7.1.49
   ATP + Toxopyrimidine ⇌ ADP + H+ + 4-Amino-5-phosphomethyl-2-methylpyrimidine  (cytosol)
   Genes: lp_0114

2. ATP:4-amino-2-methyl-5-phosphomethylpyrimidine phosphotransferase, EC 2.7.4.7
   ATP + H+ + 4-Amino-5-phosphomethyl-2-methylpyrimidine ⇌ ADP + 4-Amino-2-methyl-5-diphosphomethylpyrimidine  (cytosol)
   Genes: lp_0114

3. 2-methyl-4-amino-5-hydroxymethylpyrimidine-diphosphate:4-methyl-5-(2-phosphoethyl)-thiazole 2-methyl-4-aminopyridine-5-methenyltransferase, EC 2.5.1.3
   4-Methyl-5--2-phosphoethyl-thiazole + 4-Amino-2-methyl-5-diphosphomethylpyrimidine ⇌ PPi + Thiamine phosphate  (cytosol)
   Genes: lp_0115

4. ATP:thiamin-phosphate phosphotransferase, EC 2.7.4.16
   ATP + H+ + Thiamine phosphate → ADP + TPP  (cytosol)

5. ATP:thiamine diphosphotransferase, EC 2.7.6.2
   ATP + Thiamin ⇌ AMP + TPP + H+  (cytosol)
   Genes: lp_1622

6. 1-Deoxy-D-xylulose-5-phosphate pyruvate-lyase (carboxylating), EC 2.2.1.7
   Pyruvate + H+ + Glyceraldehyde3-phosphate → CO2 + 1-deoxy-D-xylulose5-phosphate  (cytosol)
   Genes: lp_2610

7. ATP:4-methyl-5-(2-hydroxyethyl)-thiazole 2-phosphotransferase, EC 2.7.1.50
   ATP + 4-Methyl-5--2-hydroxyethyl-thiazole ⇌ ADP + H+ + 4-Methyl-5--2-phosphoethyl-thiazole  (cytosol)
   Genes: lp_0113

Genes: lp_0115, lp_0114, lp_1622, lp_2610, lp_0113